One subsystem of AGORA2 Streptococcus agalactiae CCUG 37737, a genome-scale metabolic model of Streptococcus agalactiae CCUG 37737, version 2.01: 7 reactions and 11 genes.

- 4-Aminobutanal + H2O + NAD+ → 4-Aminobutanoate + 2 H+ + NADH in the cytosol. Aminobutyraldehyde Dehydrogenase (EC 1.2.1.-, 1.2.1.19, 1.2.1.3), encoded by WP_000323650.1 or (WP_000542446.1 or SAG0060_RS121275).
- 4-Aminobutanal + H2O + NADP+ ⇌ 4-Aminobutanoate + 2 H+ + NADPH in the cytosol. 4-Aminobutyraldehyde:nad[c]+ oxidoreductase (EC 1.2.1.3), encoded by WP_000323650.1.
- beta-Alanyl-CoA ⇌ H+ + Ammonium + acryloyl-CoA(4-) in the cytosol. beta-Alanyl-CoA cmmonia-lyase, encoded by WP_000164582.1 or SAG0060_RS116385.
- Anserine + H2O ⇌ 3-Methylhistidine + beta-alanine in the cytosol. beta-Alanyl-N(pai)-methyl-L-histidine hydrolase, encoded by SAG0060_RS112250.
- beta-Alanopine + H2O + NAD+ ⇌ beta-alanine + H+ + NADH + Pyruvate in the cytosol. N-(D-1-carboxyethyl)-beta-alanine:NAD+ oxidoreductase(beta-alanine-forming), encoded by WP_000358398.1 or SAG0060_RS119860 or QOR44_RS06445 [WP_000166043.1].
- H2O + N-Acetyl-beta-alanine ⇌ Acetate + beta-alanine in the cytosol. N-Acetyl-beta-alanine amidohydrolase, encoded by SAG0060_RS118985 or nagA [WP_000170470.1].
- beta-Aminopropion aldehyde + H2O + NAD+ → beta-alanine + 2 H+ + NADH in the cytosol. Beta-Aminopropion Aldehyde:NAD+ Oxidoreductase, encoded by WP_000323650.1.

Genes: WP_000323650.1, WP_000542446.1, SAG0060_RS121275, WP_000164582.1, SAG0060_RS116385, SAG0060_RS112250, WP_000358398.1, SAG0060_RS119860, QOR44_RS06445, SAG0060_RS118985, nagA

Subsystem: Beta-alanine metabolism